One subsystem of Citrobacter_portucalensis_Metacyc (JunGeng/Microbiota-D3), a genome-scale metabolic model of Citrobacter portucalensis: 6 reactions and 8 genes.

- UDP-alpha-D-glucose + galactosyl-(glucosyl)2-(heptosyl)3-Kdo2-lipid A-bisphosphate → galactosyl-(glucosyl)3-(heptosyl)3-Kdo2-lipid A-bisphosphate + H+ + UDP in the system. lipopolysaccharide glucosyltransferase (EC 2.4.1.58), encoded by WP_079934346.1 or WP_079934347.1 or WP_079934348.1.
- ADP-L-glycero-beta-D-manno-heptose + alpha-D-Kdo-(2rarr4)-alpha-D-Kdo-(2rarr6)-lipid A → ADP + heptosyl-Kdo2-lipid A + H+ in the system. ADP-heptose:Kdo2-lipid A heptosyltransferase, encoded by WP_079934343.1.
- ADP-L-glycero-beta-D-manno-heptose + heptosyl-Kdo2-lipid A → ADP + (heptosyl)2-Kdo2-lipid A + H+ in the system. ADP-heptosemdashLPS heptosyltransferase, encoded by WP_071446339.1.
- UDP-alpha-D-glucose + (heptosyl)2-Kdo2-lipid A → glucosyl-(heptosyl)2-Kdo2-lipid A + H+ + UDP in the system. lipopolysaccharide glucosyltransferase, encoded by WP_079934349.1.
- ATP + glucosyl-(heptosyl)2-Kdo2-lipid A → ADP + glucosyl-(heptosyl)2-Kdo2-lipid A-phosphate + H+ in the system. lipopolysaccharide core heptose (I) kinase, encoded by WP_048215298.1.
- ADP-L-glycero-beta-D-manno-heptose + glucosyl-(heptosyl)2-Kdo2-lipid A-phosphate → ADP + glucosyl-(heptosyl)3-Kdo2-lipid A-phosphate + H+ in the system. lipopolysaccharide core heptosyltransferase, encoded by WP_079934345.1.

Subsystem: Lipid A-core biosynthesis (E. coli K-12)